One carbon pool by folate in Desulfosporosinus meridiei (strain ATCC BAA-275 / DSM 13257 / NCIMB 13706 / S10)
Subsystem of Path2Models BMID000000142419, a genome-scale metabolic model of Desulfosporosinus meridiei (strain ATCC BAA-275 / DSM 13257 / NCIMB 13706 / S10). It holds 21 reactions and 22 genes.
The model assigns no subsystems; reactions are grouped by the KEGG pathway of their KEGG reaction, so a group may be only a fragment of its pathway. Arrows are two-way because the pipeline did not curate directions.

reaction | equation | compartment | EC | gene rule | PMID
5,10-methylenetetrahydrofolate,NADPH:dUMP C-methyltransferase | H(+) + (6R)-5,10-methylenetetrahydrofolate + dUMP + NADPH <-> dTMP + NADP(+) + (6S)-5,6,7,8-tetrahydrofolate | intracellular | 2.1.1.148 | Desmer_0226 | -
5-methyltetrahydrofolate:NADP+ oxidoreductase | H(+) + (6R)-5,10-methylenetetrahydrofolate + NADPH <-> 5-methyltetrahydrofolate(2-) + NADP(+) | intracellular | 1.5.1.20, 1.7.99.5 | Desmer_1623 | -
5-Methyltetrahydrofolate:L-homocysteine S-methyltransferase | L-methionine zwitterion + (6S)-5,6,7,8-tetrahydrofolate <-> homocysteine zwitterion + 5-methyltetrahydrofolate(2-) | intracellular | 2.1.1.13, 2.1.1.14 | Desmer_0514 or Desmer_1596 or Desmer_1620 or Desmer_2202 or Desmer_2353 or Desmer_3054 or Desmer_3491 or Desmer_3587 or Desmer_4046 | -
5-methyltetrahydrofolate:NAD+ oxidoreductase | H(+) + NADH(2-) + (6R)-5,10-methylenetetrahydrofolate <-> 5-methyltetrahydrofolate(2-) + NAD(+) | intracellular | 1.5.1.20 | Desmer_1623 | -
5-methyltetrahydrofolate:ferredoxin oxidoreductase | 2 H(+) + 2 reduced ferredoxin + (6R)-5,10-methylenetetrahydrofolate <-> 2 oxidized ferredoxin + 5-methyltetrahydrofolate(2-) | intracellular | 1.5.7.1 | Desmer_1623 | -
5,10-methylenetetrahydrofolate:NAD+ oxidoreductase | (6R)-5,10-methylenetetrahydrofolate + NAD(+) <-> NADH(2-) + (6R)-5,10-methenyltetrahydrofolate | intracellular | 1.5.1.15, 1.5.1.5 | Desmer_1029 | -
R04326 | H2O + N(1)-(5-phospho-D-ribosyl)glycinamide(1-) + (6R)-5,10-methenyltetrahydrofolate <-> 2 H(+) + N(2)-formyl-N(1)-(5-phospho-D-ribosyl)glycinamide(2-) + (6S)-5,6,7,8-tetrahydrofolate | intracellular | 2.1.2.2 | Desmer_0739 | -
10-Formyltetrahydrofolate:5'-phosphoribosylglycinamide formyltransferase | H(+) + N(2)-formyl-N(1)-(5-phospho-D-ribosyl)glycinamide(2-) + (6S)-5,6,7,8-tetrahydrofolate <-> 10-formyltetrahydrofolate(2-) + N(1)-(5-phospho-D-ribosyl)glycinamide(1-) | intracellular | 2.1.2.2 | Desmer_0739 or Desmer_0073 or Desmer_0740 or Desmer_3484 | -
10-Formyltetrahydrofolate:5'-phosphoribosyl-5-amino-4-imidazolecarboxamide formyltransferase | 10-formyltetrahydrofolate(2-) + 5-amino-1-(5-phospho-D-ribosyl)imidazole-4-carboxamide(2-) <-> 5-formamido-1-(5-phospho-D-ribosyl)imidazole-4-carboxamide(2-) + (6S)-5,6,7,8-tetrahydrofolate | intracellular | 2.1.2.3 | Desmer_0740 or Desmer_0073 or Desmer_0739 or Desmer_3484 | -
5,10-Methylenetetrahydrofolate:glycine hydroxymethyltransferase | (6R)-5,10-methylenetetrahydrofolate + H2O + glycine <-> L-serine + (6S)-5,6,7,8-tetrahydrofolate | intracellular | 2.1.2.1 | Desmer_3361 or Desmer_4568 or Desmer_3825 | -
S-aminomethyldihydrolipoylprotein:(6S)-tetrahydrofolate aminomethyltransferase (ammonia-forming) | NH4(+) + dihydrolipoylprotein + (6R)-5,10-methylenetetrahydrofolate <-> (6S)-5,6,7,8-tetrahydrofolate + S(8)-aminomethyldihydrolipoylprotein | intracellular | 2.1.2.10 | Desmer_3825 or Desmer_3361 or Desmer_4568 | -
5-Formiminotetrahydrofolate:L-glutamate N-formiminotransferase | L-glutamate + 5-formimidoyltetrahydrofolate(2-) <-> N-formimidoyl-L-glutamate(1-) + (6S)-5,6,7,8-tetrahydrofolate | intracellular | 2.1.2.5, 4.3.1.4 | Desmer_4009 | -
5-Formyltetrahydrofolate:L-glutamate N-formiminotransferase | H(+) + N-formyl-L-glutamate(2-) + (6S)-5,6,7,8-tetrahydrofolate <-> L-glutamate + 5-Formyltetrahydrofolate | intracellular | 2.1.2.5 | Desmer_4009 | -
5-Formyltetrahydrofolate cyclo-ligase (ADP-forming) | H(+) + ATP + 5-Formyltetrahydrofolate <-> H(+) + (6R)-5,10-methenyltetrahydrofolate + ADP + phosphate | intracellular | 6.3.3.2 | Desmer_0710 | -
5,10-Methenyltetrahydrofolate 5-hydrolase (decyclizing) | H2O + (6R)-5,10-methenyltetrahydrofolate <-> H(+) + 10-formyltetrahydrofolate(2-) | intracellular | 3.5.4.9, 6.3.4.3 | Desmer_1029 | -
10-Formyltetrahydrofolate:L-methionyl-tRNA N-formyltransferase | (6S)-5,6,7,8-tetrahydrofolate + N-formylmethionyl-tRNA(fMet) <-> 10-formyltetrahydrofolate(2-) + Met-tRNA(Met) | intracellular | 2.1.2.9 | Desmer_3779 | -
Formate:tetrahydrofolate ligase (ADP-forming) | ATP + formate + (6S)-5,6,7,8-tetrahydrofolate <-> 10-formyltetrahydrofolate(2-) + ADP + phosphate | intracellular | 3.5.4.9, 6.3.4.3 | Desmer_0073 or Desmer_3484 or Desmer_0739 or Desmer_0740 | -
5,10-methylenetetrahydrofolate:NADP+ oxidoreductase | (6R)-5,10-methylenetetrahydrofolate + NADP(+) <-> (6R)-5,10-methenyltetrahydrofolate + NADPH | intracellular | 1.5.1.5 | Desmer_1029 | -
S-Aminomethyldihydrolipoylprotein:(6S)-tetrahydrofolate aminomethyltransferase (ammonia-forming) | H2O + (6R)-5,10-methenyltetrahydrofolate <-> H(+) + 5-Formyltetrahydrofolate | intracellular | 2.1.2.10 | Desmer_3825 | -
5-Formiminotetrahydrofolate:glycine N-formiminotransferase | glycine + 5-formimidoyltetrahydrofolate(2-) <-> N-formimidoylglycine zwitterion + (6S)-5,6,7,8-tetrahydrofolate | intracellular | 2.1.2.4 | Desmer_4009 | -
5,10-Methylenetetrahydrofolate:D-alanine 2-hydroxymethyltransferase | D-alanine zwitterion + (6R)-5,10-methylenetetrahydrofolate + H2O <-> 2-methylserine zwitterion + (6S)-5,6,7,8-tetrahydrofolate | intracellular | 2.1.2.7 | Desmer_3361 or Desmer_3825 or Desmer_4568 | -